140407_iJO1366_reduced_DM (dmccloskey/SBaaS): Glutamate Metabolism
Organism: Escherichia coli str. K-12 substr. MG1655
4 reactions and 9 genes.

1. glutamine synthetase, EC 6.3.1.2
   L-Glutamate + ATP + Ammonium → L-Glutamine + ADP + H+ + Phosphate  (cytoplasm)
   Genes: glnA or puuA

2. glutaminase, EC 1.4.1.13, 1.4.7.1, 3.5.1.2
   L-Glutamine + H2O → Ammonium + L-Glutamate  (cytoplasm)
   Genes: pabB or glsA or glsB

3. Glutamate Decarboxylase, EC 4.1.1.15
   L-Glutamate + H+ → 4-Aminobutanoate + CO2  (cytoplasm)
   Genes: gadA or gadB

4. glutamate synthase (NADPH), EC 1.4.1.13
   L-Glutamine + NADPH + H+ + 2-Oxoglutarate → 2 L-Glutamate + NADP+  (cytoplasm)
   Genes: gltB and gltD

Genes: glnA, puuA, gadA, gadB, pabB, glsA, glsB, gltB, gltD